One subsystem of EMBL GEMs Flavonifractor plautii YL31, a genome-scale metabolic model of Flavonifractor plautii YL31: 49 reactions and 15 genes.
The model file names no subsystems; reactions are grouped by the subsystem or pathway that their identifiers have in BiGG, VMH, KEGG or MetaCyc, so a group may be only a fragment of its pathway.

1. Acyl-CoA dehydrogenase (butanoyl-CoA), EC 1.3.99.3
   Butanoyl-CoA + FAD <=> Crotonoyl-CoA + FADH2  (cytosol)
   Genes: WP_084461970.1

2. 3-hydroxyacyl-CoA dehydratase (3-hydroxybutanoyl-CoA), EC 4.2.1.55
   (S)-3-Hydroxybutanoyl-CoA <=> Crotonoyl-CoA + H2O  (cytosol)
   Genes: GXM20_RS04635 [WP_007493348_1] or WP_055179614.1 or WP_065533962.1

3. Acyl-CoA dehydrogenase (hexanoyl-CoA), EC 1.3.99.3
   FAD + Hexanoyl-CoA (n-C6:0CoA) <=> FADH2 + Trans-Hex-2-enoyl-CoA  (cytosol)
   Genes: WP_084461970.1

4. 3-hydroxyacyl-CoA dehydratase (3-hydroxyhexanoyl-CoA), EC 4.2.1.74
   (S)-3-Hydroxyhexanoyl-CoA <=> H2O + Trans-Hex-2-enoyl-CoA  (cytosol)
   Genes: GXM20_RS04635 [WP_007493348_1] or WP_055179614.1 or WP_065533962.1

5. Acyl-CoA dehydrogenase (octanoyl-CoA), EC 1.3.99.3
   FAD + Octanoyl-CoA (n-C8:0CoA) <=> FADH2 + Trans-Oct-2-enoyl-CoA  (cytosol)
   Genes: WP_084461970.1

6. 3-hydroxyacyl-CoA dehydratase (3-hydroxyoctanoyl-CoA), EC 4.2.1.74
   (S)-3-Hydroxyoctanoyl-CoA <=> H2O + Trans-Oct-2-enoyl-CoA  (cytosol)
   Genes: GXM20_RS04635 [WP_007493348_1] or WP_055179614.1 or WP_065533962.1

7. Acyl-CoA dehydrogenase (dodecanoyl-CoA), EC 1.3.99.3
   Dodecanoyl-CoA (n-C12:0CoA) + FAD => Trans-Dodec-2-enoyl-CoA + FADH2  (cytosol)
   Genes: WP_084461970.1

8. 3-hydroxyacyl-CoA dehydratase (3-hydroxydodecanoyl-CoA), EC 4.2.1.74
   (S)-3-Hydroxydodecanoyl-CoA <=> Trans-Dodec-2-enoyl-CoA + H2O  (cytosol)
   Genes: GXM20_RS04635 [WP_007493348_1] or WP_055179614.1 or WP_065533962.1

9. Acyl-CoA dehydrogenase (tetradecanoyl-CoA), EC 1.3.99.3
   FAD + Tetradecanoyl-CoA (n-C14:0CoA) <=> FADH2 + Trans-Tetradec-2-enoyl-CoA  (cytosol)
   Genes: WP_084461970.1

10. 3-cis-2-trans-enoyl-CoA isomerase, EC 5.3.3.8
   Tetradecenoyl-CoA (n-C14:1CoA) <=> Trans-Tetradec-2-enoyl-CoA  (cytosol)
   Genes: GXM20_RS04635 [WP_007493348_1] or WP_055179614.1 or WP_065534010.1

11. 3-hydroxyacyl-CoA dehydratase (3-hydroxytetradecanoyl-CoA), EC 4.2.1.74
   (S)-3-Hydroxytetradecanoyl-CoA <=> H2O + Trans-Tetradec-2-enoyl-CoA  (cytosol)
   Genes: GXM20_RS04635 [WP_007493348_1] or WP_055179614.1 or WP_065533962.1

12. Acyl-CoA dehydrogenase (octadecanoyl-CoA)
   FAD + Stearoyl-CoA (n-C18:0CoA) <=> FADH2 + Trans-Octadec-2-enoyl-CoA  (cytosol)
   Genes: WP_084461970.1

13. 3-cis-2-trans-enoyl-CoA isomerase, EC 5.3.3.8
   Octadecenoyl-CoA (n-C18:1CoA) <=> Trans-Octadec-2-enoyl-CoA  (cytosol)
   Genes: GXM20_RS04635 [WP_007493348_1] or WP_055179614.1 or WP_065534010.1

14. 3-hydroxyacyl-CoA dehydratase (3-hydroxyoctadecanoyl-CoA), EC 4.2.1.134
   (S)-3-Hydroxyoctadecanoyl-CoA <=> H2O + Trans-Octadec-2-enoyl-CoA  (cytosol)
   Genes: GXM20_RS04635 [WP_007493348_1] or WP_055179614.1 or WP_065533962.1

15. 3-cis-2-trans-enoyl-CoA isomerase, EC 5.3.3.8
   Hexadecenoyl-CoA (n-C16:1CoA) <=> Trans-Hexadec-2-enoyl-CoA  (cytosol)
   Genes: GXM20_RS04635 [WP_007493348_1] or WP_055179614.1 or WP_065534010.1

16. Acyl-CoA dehydrogenase (hexadecanoyl-CoA), EC 1.3.99.3
   FAD + Palmitoyl-CoA (n-C16:0CoA) <=> FADH2 + Trans-Hexadec-2-enoyl-CoA  (cytosol)
   Genes: WP_084461970.1

17. 3-hydroxyacyl-CoA dehydratase (3-hydroxyhexadecanoyl-CoA), EC 4.2.1.74
   (S)-3-Hydroxyhexadecanoyl-CoA <=> H2O + Trans-Hexadec-2-enoyl-CoA  (cytosol)
   Genes: GXM20_RS04635 [WP_007493348_1] or WP_055179614.1 or WP_065533962.1

18. Acetyl-CoA C-acetyltransferase, EC 2.3.1.9
   2 Acetyl-CoA <=> Acetoacetyl-CoA + CoA  (cytosol)
   Genes: GXM20_RS00415 [WP_007495947_1] or WP_065533757.1 or WP_065535448.1 or WP_084461865.1

19. 3-hydroxyacyl-CoA dehydrogenase (acetoacetyl-CoA), EC 1.1.1.35
   Acetoacetyl-CoA + H+ + NADH <=> (S)-3-Hydroxybutanoyl-CoA + NAD+  (cytosol)
   Genes: WP_009258372.1 or WP_024723552.1 or WP_065533962.1

20. 3-hydroxyacyl-CoA dehydrogenase (acetoacetyl-CoA), EC 1.1.1.35
   (S)-3-Hydroxybutanoyl-CoA + NAD+ => Acetoacetyl-CoA + H+ + NADH  (cytosol)
   Genes: WP_065533962.1 or WP_065534010.1

21. Acetyl-CoA C-acyltransferase (butanoyl-CoA) (r), EC 2.3.1.9
   Acetyl-CoA + Butanoyl-CoA <=> 3-Oxohexanoyl-CoA + CoA  (cytosol)
   Genes: WP_065535448.1 or WP_084461865.1

22. 3-hydroxyacyl-CoA dehydrogenase (3-oxohexanoyl-CoA), EC 1.1.1.35
   3-Oxohexanoyl-CoA + H+ + NADH <=> (S)-3-Hydroxyhexanoyl-CoA + NAD+  (cytosol)
   Genes: WP_009258372.1 or WP_024723552.1 or WP_065533962.1

23. 3-hydroxyacyl-CoA dehydrogenase (3-oxohexanoyl-CoA), EC 1.1.1.35
   (S)-3-Hydroxyhexanoyl-CoA + NAD+ => 3-Oxohexanoyl-CoA + H+ + NADH  (cytosol)
   Genes: WP_065533962.1 or WP_065534010.1

24. Acetyl-CoA C-acyltransferase (hexanoyl-CoA) (r), EC 2.3.1.9
   Acetyl-CoA + Hexanoyl-CoA (n-C6:0CoA) <=> 3-Oxooctanoyl-CoA + CoA  (cytosol)
   Genes: WP_065535448.1 or WP_084461865.1

25. 3-hydroxyacyl-CoA dehydrogenase (3-oxooctanoyl-CoA), EC 1.1.1.35
   3-Oxooctanoyl-CoA + H+ + NADH <=> (S)-3-Hydroxyoctanoyl-CoA + NAD+  (cytosol)
   Genes: WP_009258372.1 or WP_024723552.1 or WP_065533962.1

26. 3-hydroxyacyl-CoA dehydrogenase (3-oxooctanoyl-CoA), EC 1.1.1.35
   (S)-3-Hydroxyoctanoyl-CoA + NAD+ => 3-Oxooctanoyl-CoA + H+ + NADH  (cytosol)
   Genes: WP_065533962.1 or WP_065534010.1

27. Acetyl-CoA C-acyltransferase (octanoyl-CoA) (r), EC 2.3.1.9
   Acetyl-CoA + Octanoyl-CoA (n-C8:0CoA) <=> 3-Oxodecanoyl-CoA + CoA  (cytosol)
   Genes: WP_065535448.1 or WP_084461865.1

28. 3-hydroxyacyl-CoA dehydrogenase (3-oxodecanoyl-CoA), EC 1.1.1.35
   3-Oxodecanoyl-CoA + H+ + NADH <=> (S)-3-Hydroxydecanoyl-CoA + NAD+  (cytosol)
   Genes: WP_009258372.1 or WP_024723552.1 or WP_065533962.1

29. 3-hydroxyacyl-CoA dehydratase (3-hydroxydecanoyl-CoA), EC 4.2.1.74
   (S)-3-Hydroxydecanoyl-CoA <=> Trans-Dec-2-enoyl-CoA + H2O  (cytosol)
   Genes: GXM20_RS04635 [WP_007493348_1] or WP_055179614.1 or WP_065533962.1

30. Acyl-CoA dehydrogenase (decanoyl-CoA), EC 1.3.99.3
   Decanoyl-CoA (n-C10:0CoA) + FAD <=> Trans-Dec-2-enoyl-CoA + FADH2  (cytosol)
   Genes: WP_084461970.1

31. 3-hydroxyacyl-CoA dehydrogenase (3-oxodecanoyl-CoA), EC 1.1.1.35
   (S)-3-Hydroxydecanoyl-CoA + NAD+ => 3-Oxodecanoyl-CoA + H+ + NADH  (cytosol)
   Genes: WP_065533962.1 or WP_065534010.1

32. Acetyl-CoA C-acyltransferase (decanoyl-CoA) (r), EC 2.3.1.9
   3-Oxododecanoyl-CoA + CoA => Acetyl-CoA + Decanoyl-CoA (n-C10:0CoA)  (cytosol)
   Genes: WP_065535448.1 or WP_084461865.1

33. Acetyl-CoA C-acyltransferase (dodecanoyl-CoA) (r), EC 2.3.1.9
   Acetyl-CoA + Dodecanoyl-CoA (n-C12:0CoA) <=> 3-Oxotetradecanoyl-CoA + CoA  (cytosol)
   Genes: WP_065535448.1 or WP_084461865.1

34. 3-hydroxyacyl-CoA dehydrogenase (3-oxotetradecanoyl-CoA), EC 1.1.1.35
   3-Oxotetradecanoyl-CoA + H+ + NADH <=> (S)-3-Hydroxytetradecanoyl-CoA + NAD+  (cytosol)
   Genes: WP_009258372.1 or WP_024723552.1 or WP_065533962.1

35. 3-hydroxyacyl-CoA dehydrogenase (3-oxotetradecanoyl-CoA), EC 1.1.1.35
   (S)-3-Hydroxytetradecanoyl-CoA + NAD+ => 3-Oxotetradecanoyl-CoA + H+ + NADH  (cytosol)
   Genes: WP_065533962.1 or WP_065534010.1

36. Acetyl-CoA C-acyltransferase (tetradecanoyl-CoA) (r), EC 2.3.1.9
   Acetyl-CoA + Tetradecanoyl-CoA (n-C14:0CoA) <=> 3-Oxohexadecanoyl-CoA + CoA  (cytosol)
   Genes: WP_065535448.1 or WP_084461865.1

37. 3-hydroxyacyl-CoA dehydrogenase (3-oxohexadecanoyl-CoA), EC 1.1.1.35
   3-Oxohexadecanoyl-CoA + H+ + NADH <=> (S)-3-Hydroxyhexadecanoyl-CoA + NAD+  (cytosol)
   Genes: WP_009258372.1 or WP_024723552.1 or WP_065533962.1

38. 3-hydroxyacyl-CoA dehydrogenase (3-oxohexadecanoyl-CoA), EC 1.1.1.35
   (S)-3-Hydroxyhexadecanoyl-CoA + NAD+ => 3-Oxohexadecanoyl-CoA + H+ + NADH  (cytosol)
   Genes: WP_065533962.1 or WP_065534010.1

39. Acetyl-CoA acyltransferase (hexadecanoyl-CoA), (r)
   3-Oxooctadecanoyl-CoA + CoA <=> Acetyl-CoA + Palmitoyl-CoA (n-C16:0CoA)  (cytosol)
   Genes: WP_065535448.1

40. Acetyl-CoA carboxylase, EC 6.4.1.2
   Acetyl-CoA + ATP + Bicarbonate => ADP + H+ + Malonyl-CoA + Phosphate  (cytosol)

41. Malonyl-CoA-ACP transacylase, EC 2.3.1.86
   Acyl carrier protein + Malonyl-CoA <=> CoA + Malonyl-[acyl-carrier protein]  (cytosol)
   Genes: GXM20_RS09295 [WP_009259238_1] and WP_065534994.1

42. Beta-ketoacyl-ACP synthase, EC 2.3.1.86
   Acetyl-ACP + H+ + Malonyl-[acyl-carrier protein] => Acyl carrier protein + Acetoacetyl-ACP + CO2  (cytosol)
   Genes: WP_044939554.1 or WP_065534995.1

43. Acetyl-CoA ACP transacylase, EC 2.3.1.86
   Acyl carrier protein + Acetyl-CoA <=> Acetyl-ACP + CoA  (cytosol)
   Genes: WP_044939554.1 or WP_065534995.1

44. Beta-ketoacyl-ACP synthase (2), EC 2.3.1.180
   Acetyl-CoA + H+ + Malonyl-[acyl-carrier protein] => Acetoacetyl-ACP + CO2 + CoA  (cytosol)
   Genes: WP_044939554.1 or WP_065534995.1

45. Malonyl-ACP decarboxylase, EC 4.1.1.87
   H+ + Malonyl-[acyl-carrier protein] => Acetyl-ACP + CO2  (cytosol)
   Genes: WP_044939554.1 or WP_065534995.1

46. 3-hydroxyacyl-CoA dehydrogenase (3-oxododecanoyl-CoA), EC 1.1.1.35
   3-Oxododecanoyl-CoA + H+ + NADH <=> (S)-3-Hydroxydodecanoyl-CoA + NAD+  (cytosol)
   Genes: WP_009258372.1 or WP_024723552.1 or WP_065533962.1

47. 3-hydroxyacyl-CoA dehydrogenase (3-oxododecanoyl-CoA), EC 1.1.1.35
   (S)-3-Hydroxydodecanoyl-CoA + NAD+ => 3-Oxododecanoyl-CoA + H+ + NADH  (cytosol)
   Genes: WP_065533962.1 or WP_065534010.1

48. 3-hydroxyacyl-CoA dehydrogenase (3-oxooctadecanoyl-CoA), peroxisomal, EC 1.1.1.35
   3-Oxooctadecanoyl-CoA + H+ + NADH <=> (S)-3-Hydroxyoctadecanoyl-CoA + NAD+  (cytosol)
   Genes: WP_009258372.1 or WP_024723552.1 or WP_065533962.1

49. 3-hydroxyacyl-CoA dehydrogenase (3-oxooctadecanoyl-CoA), EC 1.1.1.35
   (S)-3-Hydroxyoctadecanoyl-CoA + NAD+ => 3-Oxooctadecanoyl-CoA + H+ + NADH  (cytosol)
   Genes: WP_065533962.1 or WP_065534010.1

Subsystem: Membrane Lipid Metabolism